One subsystem of output_orthofinder_from_ec042 (PaulineGHG/aucomana), a genome-scale metabolic model of an organism or community that the file does not name: 3 reactions and 3 genes.

1. GTP cyclohydrolase I
   GTP + H2O → H+ + formate + 7,8-dihydroneopterin 3'-triphosphate  (cytosol)
   Genes: EcHS_A2287

2. putative 6-pyruvoyl tetrahydrobiopterin synthase
   7,8-dihydroneopterin 3'-triphosphate → (6R)-6-pyruvoyl-5,6,7,8-tetrahydropterin + triphosphate + H+  (cytosol)
   Genes: EcHS_A2905

3. dihydropterin deaminase
   7,8-dihydropterin + H2O + H+ → 7,8-dihydrolumazine + ammonium  (cytosol)
   Genes: EcHS_A3043

Subsystem: drosopterin and aurodrosopterin biosynthesis